Empty model structure (qLSLab/integrate): genome-scale metabolic model of Homo sapiens
File ENGRO2_MCF102A.xml in the GitHub repository qLSLab/integrate.

The model has 496 reactions, 422 metabolites and 472 genes. Metabolites by compartment: cytosol 259, mitochondrium 90, extracellular 73.
The model file names no subsystems; reactions are grouped by the subsystem or pathway that their identifiers have in BiGG, VMH, KEGG or MetaCyc, so a group may be only a fragment of its pathway.

Subsystems (reactions, genes):
- Exchange and demand reactions: 67, 0
- Reactions with no subsystem: 53, 39
- Transport, extracellular: 44, 74
- Transport, Mitochondrial: 35, 19
- Transport: 25, 72
- Valine, leucine, and isoleucine metabolism: 22, 26
- Cholesterol metabolism: 22, 12
- Glycolysis / Gluconeogenesis: 17, 43
- Purine and Pyrimidine Biosynthesis: 17, 11
- Nucleotide Salvage Pathway: 17, 17
- Arginine and proline metabolism: 17, 19
- Citric Acid Cycle: 14, 22
- Folate Metabolism: 13, 9
- Tryptophan metabolism: 13, 9
- Cofactor and Prosthetic Group Biosynthesis: 10, 11
- Lysine metabolism: 9, 10
- Pentose phosphate pathway: 8, 11
- Glutamate metabolism: 8, 8
- Urea cycle/amino group metabolism: 6, 8
- Alanine and Aspartate Metabolism: 6, 8
- Cysteine Metabolism: 6, 3
- Histidine metabolism: 5, 11
- Methionine Metabolism: 5, 12
- Glycine and Serine Metabolism: 5, 6
- Oxidative Phosphorylation: 4, 49
- Glutathione metabolism: 4, 7
- Sterol Biosynthesis: 4, 4
- Tyrosine metabolism: 4, 4
- Pyruvate metabolism: 3, 3
- UREA CYCLE: 3, 3
- Sterol Metabolism: 3, 4
- Anaplerotic Reactions: 2, 3
- Butanoate metabolism: 2, 11
- Glycine, serine and threonine metabolism: 2, 1
- Membrane Lipid Metabolism: 2, 3
- beta-Alanine metabolism: 2, 7
- ROS Detoxification: 1, 1
- NAD Metabolism: 1, 1
- Transport, mitochondria: 1, 0
- IMP Biosynthesis: 1, 1
- Pyrimidine Biosynthesis: 1, 1
- Nucleotide Metabolism: 1, 2
- Alternate Carbon Metabolism: 1, 0
- Methionine and cysteine metabolism: 1, 0
- Fatty acid oxidation: 1, 2
- Biomass and maintenance functions: 1, 0
- Taurine and hypotaurine metabolism: 1, 1
- Secondary transporters: 1, 0
- Tyr, Phe, Trp Biosynthesis: 1, 0
- Tyrosine, Tryptophan, and Phenylalanine Metabolism: 1, 2
- Propanoate metabolism: 1, 1
- Glycerophospholipid metabolism: 1, 1
- Glycerolipid metabolism: 1, 0

Biomass reaction Biomass: 0.505626 alaninec + 0.35926 argininec + 0.279425 asparaginec + 0.352607 aspartatec + 0.325996 glutaminec + 0.385872 glutamatec + 0.538891 glycinec + 0.412484 prolinec + 0.392525 serinec + 0.153018 methioninec + 0.31269 threoninec + 0.013306 tryptophanc + 0.126406 histidinec + 0.592114 lysinec + 0.352607 valinec + 0.545544 leucinec + 0.286078 isoleucinec + 0.259466 phenylalaninec + 0.159671 tyrosinec + 0.046571 cysteinec + 0.013183 dATPc + 0.009442 dCTPc + 0.009898 dGTPc + 0.013091 dTTPc + 0.039036 CTPc + 0.036117 GTPc + 0.053446 UTPc + 20.7045 ATPc + 20.6508 H2Oc + 0.275194 glucose6phosphatec + 0.020401 cholesterolc + 0.271039 palmitatec => biomassc + 20.6508 ADPc + 20.6508 Pic + 20.6508 Hc